AGORA2 Pseudomonas fragi A22: genome-scale metabolic model of Pseudomonas fragi A22 (version 2.01)
AGORA2 reconstructs the metabolism of human-associated microbes: drafts from KBase/ModelSEED refined with the DEMETER pipeline (Heinken et al. 2023, PMID 36658342).

The model has 1554 reactions, 1368 metabolites and 863 genes. Metabolites by compartment: cytoplasm 1082, extracellular 143, periplasm 143.
Reactions are grouped by the subsystem they have in other AGORA2 strains.

Subsystems (reactions, genes):
- Transport, periplasmatic: 307, 0
- Glycerophospholipid metabolism: 171, 24
- Exchange/demand reaction: 150, 109
- Fatty acid synthesis: 124, 31
- Nucleotide interconversion: 52, 30
- Valine, leucine, and isoleucine metabolism: 44, 47
- Arginine and proline metabolism: 30, 54
- Lipopolysaccharide biosynthesis: 30, 19
- Vitamin B12 metabolism: 27, 16
- Glycolysis/gluconeogenesis: 27, 38
- Pentose phosphate pathway: 25, 23
- Glycine, serine, alanine, and threonine metabolism: 23, 35
- Cell wall biosynthesis: 22, 19
- Citric acid cycle: 21, 18
- Folate metabolism: 20, 17
- Methionine and cysteine metabolism: 19, 18
- Pyruvate metabolism: 19, 30
- Peptide metabolism: 18, 5
- Histidine metabolism: 18, 27
- Respiration: 18, 17
- Ubiquinone and other terpenoid-quinone biosynthesis: 17, 9
- NAD metabolism: 16, 15
- Pyrimidine catabolism: 16, 9
- Phenylalanine metabolism: 16, 23
- Glyoxylate and dicarboxylate metabolism: 15, 21
- Terpenoid backbone biosynthesis: 14, 8
- Vitamin B6 metabolism: 13, 9
- Purine catabolism: 13, 12
- Lysine metabolism: 12, 10
- Purine synthesis: 12, 11
- Vitamin B2 metabolism: 12, 13
- CoA synthesis: 11, 10
- Benzoate degradation: 10, 13
- Glutamate metabolism: 10, 16
- Aminosugar metabolism: 10, 10
- Alanine and aspartate metabolism: 10, 27
- Inositol phosphate metabolism: 9, 9
- Tryptophan metabolism: 9, 18
- Thiamine metabolism: 9, 8
- Fructose and mannose metabolism: 9, 10
- Pyrimidine synthesis: 9, 17
- Heme synthesis: 9, 9
- Glutathione metabolism: 8, 12
- Fatty acid oxidation: 8, 16
- Starch and sucrose metabolism: 8, 5
- Pentose and glucuronate interconversions: 7, 8
- Butanoate metabolism: 7, 12
- Propanoate metabolism: 7, 16
- Sulfur metabolism: 7, 11
- Urea cycle: 6, 8
- Biotin metabolism: 5, 7
- Ascorbate and aldarate metabolism: 5, 4
- Galactose metabolism: 5, 6
- Unassigned: 5, 4
- Tyrosine metabolism: 4, 19
- Drug metabolism: 4, 2
- Beta-alanine metabolism: 4, 10
- Nucleotide salvage pathway: 4, 4
- Cholesterol metabolism: 3, 2
- Naphthalene degradation: 3, 1
- Nitrogen metabolism: 3, 2
- Others: 3, 5
- ROS detoxification: 3, 11
- Polycyclic aromatic hydrocarbon degradation: 2, 1
- Nucleotide sugar metabolism: 2, 2
- tRNA Charging: 2, 2
- Tetrahydrobiopterin metabolism: 2, 4
- Carbon fixation pathways in prokaryotes: 1, 4
- Phosphonate and phosphinate metabolism: 1, 1
- Aminobenzoate degradation: 1, 3
- Transport, extracellular: 1, 0
- Miscellaneous: 1, 4
- Biosynthesis of siderophore group nonribosomal peptides: 1, 1
- Aminophosphonate metabolism: 1, 1
- Oxidative phosphorylation: 1, 1
- Lipoate metabolism: 1, 1
- Selenoamino acid metabolism: 1, 1
- Reactions with no subsystem: 1, 0